Flavonoid, isoflavonoid, and polyphenol metabolism in Clostridium bolteae 90A9
Subsystem of AGORA2 Clostridium bolteae 90A9, a genome-scale metabolic model of Clostridium bolteae 90A9, version 2.01. It holds 21 reactions and 19 genes.

1. S-Adenosyl-L-methionine:zymosterol C-methyltransferase
   S-Adenosyl-L-methionine + zymosterol <=> S-Adenosyl-L-homocysteine + Fecosterol + H+  (cytosol)
   Genes: thyA or thyA

2. S-Adenosyl-L-methionine:bergaptol O-methyltransferase
   S-Adenosyl-L-methionine + Bergaptol <=> S-Adenosyl-L-homocysteine + Bergapten + H+  (cytosol)
   Genes: WP_002574002.1

3. S-Adenosyl-L-methionine: Cycloartenol Methyltransferase
   S-Adenosyl-L-methionine + Cycloartenol <=> 24-Methylenecycloartanol + S-Adenosyl-L-homocysteine + H+  (cytosol)
   Genes: thyA or thyA

4. S-Adenosyl-L-methionine:5,7,4-trihydroxyflavone 4-O-methyltransferase
   S-Adenosyl-L-methionine + Apigenin <=> Acacetin + S-Adenosyl-L-homocysteine + H+  (cytosol)
   Genes: HMPREF1085_RS08070 or WP_002574961.1

5. UDP-glucose:1,2-diacyl-3-O-(alpha-D-glucopyranosyl)-sn-glycerol (1->2) glucosyltransferase
   1,2-Diacyl-3-O-(alpha-D-glucopyranosyl)-sn-glycerol + UDPglucose <=> 1,2-Diacyl-3-O-(alpha-D-glucopyranosyl(1->2)-O-alpha-D- glucopyranosyl)sn-glycerol + H+ + UDP  (cytosol)
   Genes: gnpA

6. Deoxylimonate A-ring-lactonohydrolase
   Deoxylimonate + H2O <=> Deoxylimononic acid D-ring-lactone + H+  (cytosol)
   Genes: HMPREF1085_RS13530 or HMPREF1085_RS13530

7. hydroxycinnamoyl-CoA:anthocyanidin 3,5-diglucoside 5-O-glucoside-6-O-hydroxycinnamoyltransferase
   Caffeoyl-CoA + Pelargonidin 3,5-di-beta-D-glucoside <=> CoA + H+ + Pelargonidin 3-glucoside 5-caffeoylglucoside  (cytosol)
   Genes: HMPREF1085_RS06620

8. hydroxycinnamoyl-CoA:anthocyanidin 3,5-diglucoside 5-O-glucoside-6-O-hydroxycinnamoyltransferase
   Caffeoyl-CoA + Delphinidin 3,5-diglucoside <=> CoA + Delphinidin 3-glucoside 5-caffoyl-glucoside + H+  (cytosol)
   Genes: HMPREF1085_RS06620

9. hydroxycinnamoyl-CoA:anthocyanidin 3,5-diglucoside 5-O-glucoside-6-O-hydroxycinnamoyltransferase
   4-coumaroyl-CoA(4-) + Pelargonidin 3,5-di-beta-D-glucoside <=> Pelargonidin 3-O-beta-D-glucoside 5-O-(6-coumaroyl-beta-D-glucoside) + CoA  (cytosol)
   Genes: HMPREF1085_RS06620

10. hydroxycinnamoyl-CoA:anthocyanidin 3,5-diglucoside 5-O-glucoside-6-O-hydroxycinnamoyltransferase
   4-coumaroyl-CoA(4-) + Delphinidin 3,5-diglucoside <=> Delphinidin 3-O-beta-D-glucoside 5-O-(6-coumaroyl-beta-D-glucoside) + CoA  (cytosol)
   Genes: HMPREF1085_RS06620

11. hydroxycinnamoyl-CoA:anthocyanidin 3,5-diglucoside 5-O-glucoside-6-O-hydroxycinnamoyltransferase
   Caffeoyl-CoA + Cyanin <=> Cyanidin 3-glucoside 5-caffeoylglucoside + CoA + H+  (cytosol)
   Genes: HMPREF1085_RS06620

12. hydroxycinnamoyl-CoA:anthocyanidin 3,5-diglucoside 5-O-glucoside-6-O-hydroxycinnamoyltransferase
   4-coumaroyl-CoA(4-) + Cyanin <=> Cyanidin 3-O-beta-D-glucoside 5-O-(6-coumaroyl-beta-D-glucoside) + CoA  (cytosol)
   Genes: HMPREF1085_RS06620

13. (R)-mandelate:NAD+ 2-oxidoreductase
   NAD+ + (R)-Mandelate <=> Benzoylformate + H+ + NADH  (cytosol)
   Genes: asd or asd

14. UDPglucose:cis-p-coumarate beta-D-glucosyltransferase
   cis-p-Coumarate + UDPglucose <=> 4-O-beta-D-Glucosyl-cis-p-coumarate + H+ + UDP  (cytosol)
   Genes: HMPREF1085_RS01725

15. (R)-(+)-Citronellal:NAD+ Oxidoreductase
   H2O + NAD+ + (R)-(+)-Citronellal <=> Citronellate + 2 H+ + NADH  (cytosol)
   Genes: asd or asd

16. (S)-(-)-Citronellal:NAD+ Oxidoreductase
   H2O + NAD+ + (S)-3,7-Dimethyloct-6-enal <=> Citronellate + 2 H+ + NADH  (cytosol)
   Genes: asd or asd

17. thiomorpholine-3-carboxylate:NADP+ 5,6-oxidoreductase
   NADP+ + Thiomorpholine 3-carboxylate <=> 3,4-Dehydrothiomorpholine-3-carboxylate + H+ + NADPH  (cytosol)
   Genes: HMPREF1085_RS03445 or HMPREF1085_RS22965 or HMPREF1085_RS02205

18. thiomorpholine-3-carboxylate:NAD+ 5,6-oxidoreductase
   NAD+ + Thiomorpholine 3-carboxylate <=> 3,4-Dehydrothiomorpholine-3-carboxylate + H+ + NADH  (cytosol)
   Genes: HMPREF1085_RS02205 or HMPREF1085_RS22965 or HMPREF1085_RS03445

19. UDPglucose:gibberellin 2-O-beta-D-glucosyltransferase
   Gibberellin 3 + UDPglucose <=> Gibberellin 2-O-beta-D-glucoside + H+ + UDP  (cytosol)
   Genes: glgB or glgB

20. violaxanthin-neoxanthin isomerase (epoxide-opening)
   Violaxanthin <=> Neoxanthin  (cytosol)
   Genes: apgM or HMPREF1085_RS13925 or HMPREF1085_RS27290 or WP_005929399.1 or HMPREF1085_RS04170 or HMPREF1085_RS06495

21. violaxanthin-neoxanthin isomerase (epoxide-opening)
   9-cis-Neoxanthin <=> 9-cis-Violaxanthin  (cytosol)
   Genes: WP_005929399.1 or HMPREF1085_RS04170 or HMPREF1085_RS06495 or apgM or HMPREF1085_RS27290 or HMPREF1085_RS13925